A KEGG organism pathway
Organism: Haemophilus parahaemolyticus (Prokaryotes > Bacteria > other Gammaproteobacteria > Haemophilus) (part 1 of 2)
Genes are placed on KEGG's reference pathway by orthology. The organism may not use every step.

[Reaction sequence 1]
1) Pyruvate <=> (S)-2-Acetolactate. (S)-2-Acetolactate + CO2 <=> 2 Pyruvate (R00226, EC 2.2.1.6). Catalysed by acetolactate synthase I/II/III large subunit: E5Q53_01400; acetolactate synthase I/III small subunit: ilvN (E5Q53_01395); acetolactate synthase II small subunit: ilvM (E5Q53_03050).
2) (S)-2-Acetolactate <=> 3-Hydroxy-3-methyl-2-oxobutanoic acid (R05071, EC 1.1.1.86). Catalysed by ketol-acid reductoisomerase: ilvC (E5Q53_04325).
3) 3-Hydroxy-3-methyl-2-oxobutanoic acid <=> (R)-2,3-Dihydroxy-3-methylbutanoate. (R)-2,3-Dihydroxy-3-methylbutanoate + NADP+ <=> 3-Hydroxy-3-methyl-2-oxobutanoic acid + NADPH + H+ (R04440, EC 1.1.1.86). Catalysed by ketol-acid reductoisomerase: ilvC.
* Alternative to steps 2-3: (S)-2-Acetolactate => (R)-2,3-Dihydroxy-3-methylbutanoate. (R)-2,3-Dihydroxy-3-methylbutanoate + NADP+ <=> (S)-2-Acetolactate + NADPH + H+ (R04439, EC 1.1.1.86). Catalysed by ketol-acid reductoisomerase: ilvC.
4) (R)-2,3-Dihydroxy-3-methylbutanoate <=> 3-Methyl-2-oxobutanoic acid. (R)-2,3-Dihydroxy-3-methylbutanoate <=> 3-Methyl-2-oxobutanoic acid + H2O (R04441, EC 4.2.1.9). Catalysed by dihydroxy-acid dehydratase: ilvD (E5Q53_02285).
5) 3-Methyl-2-oxobutanoic acid <=> L-Valine. L-Valine + 2-Oxoglutarate <=> 3-Methyl-2-oxobutanoic acid + L-Glutamate (R01214, EC 2.6.1.42). Catalysed by branched-chain amino acid aminotransferase: E5Q53_06800.
6) New starting compound: 2-Oxobutanoate <=> (S)-2-Aceto-2-hydroxybutanoate. Pyruvate + 2-Oxobutanoate <=> (S)-2-Aceto-2-hydroxybutanoate + CO2 (R08648, EC 2.2.1.6). Catalysed by acetolactate synthase I/II/III large subunit: E5Q53_01400; acetolactate synthase I/III small subunit: ilvN; acetolactate synthase II small subunit: ilvM.
7) (S)-2-Aceto-2-hydroxybutanoate <=> (R)-3-Hydroxy-3-methyl-2-oxopentanoate (R05069, EC 1.1.1.86). Catalysed by ketol-acid reductoisomerase: ilvC.
8) (R)-3-Hydroxy-3-methyl-2-oxopentanoate <=> (R)-2,3-Dihydroxy-3-methylpentanoate. (R)-2,3-Dihydroxy-3-methylpentanoate + NADP+ <=> (R)-3-Hydroxy-3-methyl-2-oxopentanoate + NADPH + H+ (R05068, EC 1.1.1.86). Catalysed by ketol-acid reductoisomerase: ilvC.
9) (R)-2,3-Dihydroxy-3-methylpentanoate <=> (S)-3-Methyl-2-oxopentanoic acid. (R)-2,3-Dihydroxy-3-methylpentanoate <=> (S)-3-Methyl-2-oxopentanoic acid + H2O (R05070, EC 4.2.1.9). Catalysed by dihydroxy-acid dehydratase: ilvD.
10) (S)-3-Methyl-2-oxopentanoic acid <=> L-Isoleucine. L-Isoleucine + 2-Oxoglutarate <=> (S)-3-Methyl-2-oxopentanoic acid + L-Glutamate (R02199, EC 2.6.1.42). Catalysed by branched-chain amino acid aminotransferase: E5Q53_06800.

[Reaction sequence 2]
1) 5-Phospho-alpha-D-ribose 1-diphosphate <=> 1-(5-Phospho-D-ribosyl)-ATP. 1-(5-Phospho-D-ribosyl)-ATP + Diphosphate <=> ATP + 5-Phospho-alpha-D-ribose 1-diphosphate (R01071, EC 2.4.2.17). Catalysed by ATP phosphoribosyltransferase: hisG (E5Q53_01310).
2) 1-(5-Phospho-D-ribosyl)-ATP <=> Phosphoribosyl-AMP. 1-(5-Phospho-D-ribosyl)-ATP + H2O <=> Phosphoribosyl-AMP + Diphosphate (R04035, EC 3.6.1.31). Catalysed by phosphoribosyl-AMP cyclohydrolase / phosphoribosyl-ATP pyrophosphohydrolase: E5Q53_01270.
3) Phosphoribosyl-AMP <=> 5-(5-Phospho-D-ribosylaminoformimino)-1-(5-phosphoribosyl)-imidazole-4-carboxamide. Phosphoribosyl-AMP + H2O <=> 5-(5-Phospho-D-ribosylaminoformimino)-1-(5-phosphoribosyl)-imidazole-4-carboxamide (R04037, EC 3.5.4.19). Catalysed by phosphoribosyl-AMP cyclohydrolase / phosphoribosyl-ATP pyrophosphohydrolase: E5Q53_01270.
4) 5-(5-Phospho-D-ribosylaminoformimino)-1-(5-phosphoribosyl)-imidazole-4-carboxamide <=> N-(5'-Phospho-D-1'-ribulosylformimino)-5-amino-1-(5''-phospho-D-ribosyl)-4-imidazolecarboxamide (R04640, EC 5.3.1.16). Catalysed by phosphoribosylformimino-5-aminoimidazole carboxamide ribotide isomerase: hisA (E5Q53_01280).
5) N-(5'-Phospho-D-1'-ribulosylformimino)-5-amino-1-(5''-phospho-D-ribosyl)-4-imidazolecarboxamide <=> D-erythro-1-(Imidazol-4-yl)glycerol 3-phosphate. N-(5'-Phospho-D-1'-ribulosylformimino)-5-amino-1-(5''-phospho-D-ribosyl)-4-imidazolecarboxamide + L-Glutamine <=> D-erythro-1-(Imidazol-4-yl)glycerol 3-phosphate + 1-(5'-Phosphoribosyl)-5-amino-4-imidazolecarboxamide + L-Glutamate (R04558, EC 4.3.2.10). Catalysed by imidazole glycerol-phosphate synthase subunit HisF: hisF (E5Q53_01275); imidazole glycerol-phosphate synthase subunit HisH: hisH (E5Q53_01285).
6) D-erythro-1-(Imidazol-4-yl)glycerol 3-phosphate <=> 3-(Imidazol-4-yl)-2-oxopropyl phosphate. D-erythro-1-(Imidazol-4-yl)glycerol 3-phosphate <=> 3-(Imidazol-4-yl)-2-oxopropyl phosphate + H2O (R03457, EC 4.2.1.19). Catalysed by imidazoleglycerol-phosphate dehydratase / histidinol-phosphatase: hisB (E5Q53_01295).
7) 3-(Imidazol-4-yl)-2-oxopropyl phosphate <=> L-Histidinol phosphate. L-Histidinol phosphate + 2-Oxoglutarate <=> 3-(Imidazol-4-yl)-2-oxopropyl phosphate + L-Glutamate (R03243, EC 2.6.1.9). Catalysed by histidinol-phosphate aminotransferase: hisC (E5Q53_01300), E5Q53_08575.
8) L-Histidinol phosphate <=> L-Histidinol. L-Histidinol phosphate + H2O <=> L-Histidinol + Orthophosphate (R03013, EC 3.1.3.15). Catalysed by imidazoleglycerol-phosphate dehydratase / histidinol-phosphatase: hisB.
9) L-Histidinol <=> L-Histidinal. L-Histidinol + NAD+ <=> L-Histidinal + NADH + H+ (R03012, EC 1.1.1.23). Catalysed by histidinol dehydrogenase: hisD (E5Q53_01305).
10) L-Histidinal <=> L-Histidine. L-Histidinal + H2O + NAD+ <=> L-Histidine + NADH + H+ (R01163, EC 1.1.1.23). Catalysed by histidinol dehydrogenase: hisD.

[Reaction sequence 3]
1) L-Glutamate <=> L-Glutamyl-tRNA(Glu). tRNA(Glu) + L-Glutamate + ATP <=> L-Glutamyl-tRNA(Glu) + Diphosphate + AMP (R05578, EC 6.1.1.17). Catalysed by glutamyl-tRNA synthetase: gltX (E5Q53_03645).
2) L-Glutamyl-tRNA(Glu) <=> (S)-4-Amino-5-oxopentanoate. L-Glutamyl-tRNA(Glu) + NADPH + H+ <=> (S)-4-Amino-5-oxopentanoate + tRNA(Glu) + NADP+ (R04109, EC 1.2.1.70). Catalysed by glutamyl-tRNA reductase: E5Q53_08630.
3) (S)-4-Amino-5-oxopentanoate <=> 5-Aminolevulinate. 5-Aminolevulinate <=> (S)-4-Amino-5-oxopentanoate (R02272, EC 5.4.3.8). Catalysed by glutamate-1-semialdehyde 2,1-aminomutase: hemL (E5Q53_04855).
4) 5-Aminolevulinate <=> Porphobilinogen. 2 5-Aminolevulinate <=> Porphobilinogen + 2 H2O (R00036, EC 4.2.1.24). Catalysed by porphobilinogen synthase: hemB (E5Q53_05015).
5) Porphobilinogen <=> Hydroxymethylbilane. 4 Porphobilinogen + H2O <=> Hydroxymethylbilane + 4 Ammonia (R00084, EC 2.5.1.61). Catalysed by hydroxymethylbilane synthase: hemC (E5Q53_08040).
6) Hydroxymethylbilane <=> Uroporphyrinogen III. Hydroxymethylbilane <=> Uroporphyrinogen III + H2O (R03165, EC 4.2.1.75). Catalysed by uroporphyrinogen-III synthase: E5Q53_08045.
7) Uroporphyrinogen III <=> Coproporphyrinogen III. Uroporphyrinogen III <=> Coproporphyrinogen III + 4 CO2 (R03197, EC 4.1.1.37). Catalysed by uroporphyrinogen decarboxylase: hemE (E5Q53_02390).
8) Coproporphyrinogen III <=> Protoporphyrinogen IX. Coproporphyrinogen III + 2 S-Adenosyl-L-methionine <=> Protoporphyrinogen IX + 2 CO2 + 2 L-Methionine + 2 5'-Deoxyadenosine (R06895, EC 1.3.98.3). Catalysed by oxygen-independent coproporphyrinogen III oxidase: hemN (E5Q53_01200).
9) Protoporphyrinogen IX <=> Protoporphyrin. Protoporphyrinogen IX + 3 Quinone <=> Protoporphyrin + 3 Hydroquinone (R09489, EC 1.3.5.3). Catalysed by menaquinone-dependent protoporphyrinogen oxidase: hemG (E5Q53_05275).
10) Protoporphyrin <=> Heme. Protoporphyrin + Fe2+ <=> Heme + 2 H+ (R00310, EC 4.98.1.1). Catalysed by protoporphyrin/coproporphyrin ferrochelatase: E5Q53_04615.

[Reaction sequence 4]
1) Phosphoenolpyruvate + D-Erythrose 4-phosphate <=> 2-Dehydro-3-deoxy-D-arabino-heptonate 7-phosphate. Phosphoenolpyruvate + D-Erythrose 4-phosphate + H2O <=> 2-Dehydro-3-deoxy-D-arabino-heptonate 7-phosphate + Orthophosphate (R01826, EC 2.5.1.54). Catalysed by 3-deoxy-7-phosphoheptulonate synthase: E5Q53_00270.
2) 2-Dehydro-3-deoxy-D-arabino-heptonate 7-phosphate <=> 3-Dehydroquinate. 2-Dehydro-3-deoxy-D-arabino-heptonate 7-phosphate <=> 3-Dehydroquinate + Orthophosphate (R03083, EC 4.2.3.4). Catalysed by 3-dehydroquinate synthase: aroB (E5Q53_08275).
3) 3-Dehydroquinate <=> 3-Dehydroshikimate. 3-Dehydroquinate <=> 3-Dehydroshikimate + H2O (R03084, EC 4.2.1.10). Catalysed by 3-dehydroquinate dehydratase II: aroQ (E5Q53_06110).
4) 3-Dehydroshikimate <=> Shikimate. Shikimate + NADP+ <=> 3-Dehydroshikimate + NADPH + H+ (R02413, EC 1.1.1.25). Catalysed by shikimate dehydrogenase: aroE (E5Q53_03470).
5) Shikimate <=> Shikimate 3-phosphate. ATP + Shikimate <=> ADP + Shikimate 3-phosphate (R02412, EC 2.7.1.71). Catalysed by shikimate kinase: aroK (E5Q53_08280).
6) Shikimate 3-phosphate <=> 5-O-(1-Carboxyvinyl)-3-phosphoshikimate. Phosphoenolpyruvate + Shikimate 3-phosphate <=> Orthophosphate + 5-O-(1-Carboxyvinyl)-3-phosphoshikimate (R03460, EC 2.5.1.19). Catalysed by 3-phosphoshikimate 1-carboxyvinyltransferase: aroA (E5Q53_09200).
7) 5-O-(1-Carboxyvinyl)-3-phosphoshikimate <=> Chorismate. 5-O-(1-Carboxyvinyl)-3-phosphoshikimate <=> Chorismate + Orthophosphate (R01714, EC 4.2.3.5). Catalysed by chorismate synthase: aroC (E5Q53_00885).

[Reaction sequence 5]
1) Chorismate <=> Anthranilate. Chorismate + Ammonia <=> Anthranilate + Pyruvate + H2O (R00985, EC 4.1.3.27). Catalysed by anthranilate synthase component I: E5Q53_03005; anthranilate synthase component II: E5Q53_03010. Alternatively: Chorismate + L-Glutamine <=> Anthranilate + Pyruvate + L-Glutamate (R00986, EC 4.1.3.27). Catalysed by anthranilate synthase component I: E5Q53_03005; anthranilate synthase component II: E5Q53_03010.
2) Anthranilate <=> N-(5-Phospho-D-ribosyl)anthranilate. N-(5-Phospho-D-ribosyl)anthranilate + Diphosphate <=> Anthranilate + 5-Phospho-alpha-D-ribose 1-diphosphate (R01073, EC 2.4.2.18). Catalysed by anthranilate phosphoribosyltransferase: trpD (E5Q53_03015).
3) N-(5-Phospho-D-ribosyl)anthranilate <=> 1-(2-Carboxyphenylamino)-1-deoxy-D-ribulose 5-phosphate (R03509, EC 5.3.1.24). Catalysed by indole-3-glycerol phosphate synthase / phosphoribosylanthranilate isomerase: trpCF (E5Q53_08525).
4) 1-(2-Carboxyphenylamino)-1-deoxy-D-ribulose 5-phosphate <=> Indoleglycerol phosphate. 1-(2-Carboxyphenylamino)-1-deoxy-D-ribulose 5-phosphate <=> Indoleglycerol phosphate + CO2 + H2O (R03508, EC 4.1.1.48). Catalysed by indole-3-glycerol phosphate synthase / phosphoribosylanthranilate isomerase: trpCF.
5) Indoleglycerol phosphate <=> L-Tryptophan. L-Serine + Indoleglycerol phosphate <=> L-Tryptophan + D-Glyceraldehyde 3-phosphate + H2O (R02722, EC 4.2.1.20). Catalysed by tryptophan synthase alpha chain: trpA (E5Q53_01595); tryptophan synthase beta chain: trpB (E5Q53_01600).

[Reaction sequence 6]
1) L-Aspartate <=> 4-Phospho-L-aspartate. ATP + L-Aspartate <=> ADP + 4-Phospho-L-aspartate (R00480, EC 2.7.2.4). Catalysed by aspartate kinase: lysC (E5Q53_01020); bifunctional aspartokinase / homoserine dehydrogenase 1: thrA (E5Q53_07975).
2) 4-Phospho-L-aspartate <=> L-Aspartate 4-semialdehyde. L-Aspartate 4-semialdehyde + Orthophosphate + NADP+ <=> 4-Phospho-L-aspartate + NADPH + H+ (R02291, EC 1.2.1.11). Catalysed by aspartate-semialdehyde dehydrogenase: asd (E5Q53_07530).
3) L-Aspartate 4-semialdehyde <=> L-Homoserine. L-Homoserine + NAD+ <=> L-Aspartate 4-semialdehyde + NADH + H+ (R01773, EC 1.1.1.3). Catalysed by bifunctional aspartokinase / homoserine dehydrogenase 1: thrA. Alternatively: L-Homoserine + NADP+ <=> L-Aspartate 4-semialdehyde + NADPH + H+ (R01775, EC 1.1.1.3). Catalysed by bifunctional aspartokinase / homoserine dehydrogenase 1: thrA.
4) L-Homoserine <=> O-Phospho-L-homoserine. ATP + L-Homoserine <=> ADP + O-Phospho-L-homoserine (R01771, EC 2.7.1.39). Catalysed by homoserine kinase: thrB (E5Q53_07980).
5) O-Phospho-L-homoserine <=> L-Threonine. O-Phospho-L-homoserine + H2O <=> L-Threonine + Orthophosphate (R01466, EC 4.2.3.1). Catalysed by threonine synthase: thrC (E5Q53_07085).

[Reaction sequence 7]
1) 3-Methyl-2-oxobutanoic acid + Acetyl-CoA <=> alpha-Isopropylmalate. alpha-Isopropylmalate + CoA <=> Acetyl-CoA + 3-Methyl-2-oxobutanoic acid + H2O (R01213, EC 2.3.3.13). Catalysed by 2-isopropylmalate synthase: leuA (E5Q53_03225).
2) alpha-Isopropylmalate <=> (2R,3S)-3-Isopropylmalate. alpha-Isopropylmalate <=> 2-Isopropylmaleate + H2O (R03968, EC 4.2.1.33). Catalysed by 3-isopropylmalate/(R)-2-methylmalate dehydratase large subunit: leuC (E5Q53_03060); 3-isopropylmalate/(R)-2-methylmalate dehydratase small subunit: leuD (E5Q53_03065). Then: (2R,3S)-3-Isopropylmalate <=> 2-Isopropylmaleate + H2O (R04001, EC 4.2.1.33). Catalysed by 3-isopropylmalate/(R)-2-methylmalate dehydratase large subunit: leuC; 3-isopropylmalate/(R)-2-methylmalate dehydratase small subunit: leuD.
3) (2R,3S)-3-Isopropylmalate => 4-Methyl-2-oxopentanoate. (2R,3S)-3-Isopropylmalate + NAD+ <=> (2S)-2-Isopropyl-3-oxosuccinate + NADH + H+ (R04426, EC 1.1.1.85). Catalysed by 3-isopropylmalate dehydrogenase: leuB (E5Q53_08770). Then: 4-Methyl-2-oxopentanoate + CO2 <=> (2S)-2-Isopropyl-3-oxosuccinate (R01652). Non-enzymatic.

[Reaction sequence 8]
1) L-Serine <=> O-Acetyl-L-serine. L-Serine + Acetyl-CoA <=> O-Acetyl-L-serine + CoA (R00586, EC 2.3.1.30). Catalysed by serine O-acetyltransferase: cysE (E5Q53_07020).
2) O-Acetyl-L-serine + Hydrogen sulfide <=> L-Cysteine. O-Acetyl-L-serine + Hydrogen sulfide <=> L-Cysteine + Acetate (R00897, EC 2.5.1.47). Catalysed by cysteine synthase: cysK (E5Q53_02360).

[Reaction sequence 9 (genes listed for only part of it)]
1) GTP <=> 2,5-Diamino-6-(5-phospho-D-ribosylamino)pyrimidin-4(3H)-one. GTP + 4 H2O <=> Formate + 2,5-Diamino-6-(5-phospho-D-ribosylamino)pyrimidin-4(3H)-one + 2 Orthophosphate (R00425, EC 3.5.4.25). Catalysed by 3,4-dihydroxy 2-butanone 4-phosphate synthase / GTP cyclohydrolase II: E5Q53_08595.
2) 2,5-Diamino-6-(5-phospho-D-ribosylamino)pyrimidin-4(3H)-one <=> 5-Amino-6-(5'-phosphoribosylamino)uracil. 2,5-Diamino-6-(5-phospho-D-ribosylamino)pyrimidin-4(3H)-one + H2O <=> 5-Amino-6-(5'-phosphoribosylamino)uracil + Ammonia (R03459, EC 3.5.4.26). Catalysed by diaminohydroxyphosphoribosylaminopyrimidine deaminase / 5-amino-6-(5-phosphoribosylamino)uracil reductase: ribD (E5Q53_08580).
3) 5-Amino-6-(5'-phosphoribosylamino)uracil <=> 5-Amino-6-(5'-phospho-D-ribitylamino)uracil. 5-Amino-6-(5'-phospho-D-ribitylamino)uracil + NADP+ <=> 5-Amino-6-(5'-phosphoribosylamino)uracil + NADPH + H+ (R03458, EC 1.1.1.193). Catalysed by diaminohydroxyphosphoribosylaminopyrimidine deaminase / 5-amino-6-(5-phosphoribosylamino)uracil reductase: ribD.
4) 5-Amino-6-(5'-phospho-D-ribitylamino)uracil <=> 5-Amino-6-(1-D-ribitylamino)uracil. Reaction R07280. No gene is listed for this step.
5) New starting compound: D-Ribulose 5-phosphate <=> L-3,4-Dihydroxybutan-2-one 4-phosphate. D-Ribulose 5-phosphate <=> L-3,4-Dihydroxybutan-2-one 4-phosphate + Formate (R07281, EC 4.1.99.12). Catalysed by 3,4-dihydroxy 2-butanone 4-phosphate synthase / GTP cyclohydrolase II: E5Q53_08595.
6) 5-Amino-6-(1-D-ribitylamino)uracil + L-3,4-Dihydroxybutan-2-one 4-phosphate <=> 6,7-Dimethyl-8-(D-ribityl)lumazine. 5-Amino-6-(1-D-ribitylamino)uracil + L-3,4-Dihydroxybutan-2-one 4-phosphate <=> 6,7-Dimethyl-8-(D-ribityl)lumazine + 2 H2O + Orthophosphate (R04457, EC 2.5.1.78). Catalysed by 6,7-dimethyl-8-ribityllumazine synthase: E5Q53_08600.
7) 6,7-Dimethyl-8-(D-ribityl)lumazine <=> Riboflavin. 2 6,7-Dimethyl-8-(D-ribityl)lumazine <=> Riboflavin + 5-Amino-6-(1-D-ribitylamino)uracil (R00066, EC 2.5.1.9). Catalysed by riboflavin synthase: ribE (E5Q53_08585).
8) Riboflavin <=> FMN. ATP + Riboflavin <=> ADP + FMN (R00549, EC 2.7.1.26). Catalysed by riboflavin kinase / FMN adenylyltransferase: ribF (E5Q53_03815).
9) FMN <=> FAD. ATP + FMN <=> Diphosphate + FAD (R00161, EC 2.7.7.2). Catalysed by riboflavin kinase / FMN adenylyltransferase: ribF.

[Reaction sequence 10 (genes listed for only part of it)]
1) Chorismate <=> Isochorismate (R01717, EC 5.4.4.2). Catalysed by menaquinone-specific isochorismate synthase: E5Q53_02490.
2) Isochorismate <=> 2-Succinyl-5-enolpyruvyl-6-hydroxy-3-cyclohexene-1-carboxylate. Isochorismate + 2-Oxoglutarate <=> 2-Succinyl-5-enolpyruvyl-6-hydroxy-3-cyclohexene-1-carboxylate + CO2 (R08165, EC 2.2.1.9). Catalysed by 2-succinyl-5-enolpyruvyl-6-hydroxy-3-cyclohexene-1-carboxylate synthase: E5Q53_07440.
3) 2-Succinyl-5-enolpyruvyl-6-hydroxy-3-cyclohexene-1-carboxylate <=> (1R,6R)-6-Hydroxy-2-succinylcyclohexa-2,4-diene-1-carboxylate. 2-Succinyl-5-enolpyruvyl-6-hydroxy-3-cyclohexene-1-carboxylate <=> (1R,6R)-6-Hydroxy-2-succinylcyclohexa-2,4-diene-1-carboxylate + Pyruvate (R08166, EC 4.2.99.20). Catalysed by 2-succinyl-6-hydroxy-2,4-cyclohexadiene-1-carboxylate synthase: menH (E5Q53_07435).
4) (1R,6R)-6-Hydroxy-2-succinylcyclohexa-2,4-diene-1-carboxylate <=> 2-Succinylbenzoate. 2-Succinylbenzoate + H2O <=> (1R,6R)-6-Hydroxy-2-succinylcyclohexa-2,4-diene-1-carboxylate (R04031, EC 4.2.1.113). Catalysed by o-succinylbenzoate synthase: menC (E5Q53_08835).
5) 2-Succinylbenzoate <=> 2-Succinylbenzoyl-CoA. ATP + 2-Succinylbenzoate + CoA <=> AMP + Diphosphate + 2-Succinylbenzoyl-CoA (R04030, EC 6.2.1.26). Catalysed by o-succinylbenzoate---CoA ligase: menE (E5Q53_00900).
6) 2-Succinylbenzoyl-CoA <=> 1,4-Dihydroxy-2-naphthoyl-CoA. 2-Succinylbenzoyl-CoA <=> 1,4-Dihydroxy-2-naphthoyl-CoA + H2O (R07263, EC 4.1.3.36). Catalysed by naphthoate synthase: menB (E5Q53_06515).
7) 1,4-Dihydroxy-2-naphthoyl-CoA <=> 1,4-Dihydroxy-2-naphthoate. 1,4-Dihydroxy-2-naphthoyl-CoA + H2O <=> 1,4-Dihydroxy-2-naphthoate + CoA (R07262, EC 3.1.2.28). Catalysed by 1,4-dihydroxy-2-naphthoyl-CoA hydrolase: E5Q53_04720.
8) 1,4-Dihydroxy-2-naphthoate + all-trans-Polyprenyl diphosphate <=> Demethylmenaquinol. all-trans-Polyprenyl diphosphate + 1,4-Dihydroxy-2-naphthoate <=> Demethylmenaquinol + Diphosphate + CO2 (R10757, EC 2.5.1.74). Catalysed by 1,4-dihydroxy-2-naphthoate polyprenyltransferase: E5Q53_04310.
9) Demethylmenaquinol <=> Menaquinol. Reaction R09736. No gene is listed for this step.

[Reaction sequence 11 (genes listed for only part of it)]
1) D-Glyceraldehyde 3-phosphate + Pyruvate <=> 1-Deoxy-D-xylulose 5-phosphate. Pyruvate + D-Glyceraldehyde 3-phosphate <=> 1-Deoxy-D-xylulose 5-phosphate + CO2 (R05636, EC 2.2.1.7). Catalysed by 1-deoxy-D-xylulose-5-phosphate synthase: E5Q53_09160.
2) 1-Deoxy-D-xylulose 5-phosphate <=> 2-C-Methyl-D-erythritol 4-phosphate. 2-C-Methyl-D-erythritol 4-phosphate + NADP+ <=> 1-Deoxy-D-xylulose 5-phosphate + NADPH + H+ (R05688, EC 1.1.1.267). Catalysed by 1-deoxy-D-xylulose-5-phosphate reductoisomerase: ispC (E5Q53_02040).
3) 2-C-Methyl-D-erythritol 4-phosphate <=> 4-(Cytidine 5'-diphospho)-2-C-methyl-D-erythritol. 2-C-Methyl-D-erythritol 4-phosphate + CTP <=> 4-(Cytidine 5'-diphospho)-2-C-methyl-D-erythritol + Diphosphate (R05633, EC 2.7.7.60). Catalysed by 2-C-methyl-D-erythritol 4-phosphate cytidylyltransferase: ispD (E5Q53_09310).
4) 4-(Cytidine 5'-diphospho)-2-C-methyl-D-erythritol <=> 2-Phospho-4-(cytidine 5'-diphospho)-2-C-methyl-D-erythritol. 4-(Cytidine 5'-diphospho)-2-C-methyl-D-erythritol + ATP <=> 2-Phospho-4-(cytidine 5'-diphospho)-2-C-methyl-D-erythritol + ADP (R05634, EC 2.7.1.148). Catalysed by 4-diphosphocytidyl-2-C-methyl-D-erythritol kinase: ispE (E5Q53_01180).
5) 2-Phospho-4-(cytidine 5'-diphospho)-2-C-methyl-D-erythritol <=> 2-C-Methyl-D-erythritol 2,4-cyclodiphosphate. 2-Phospho-4-(cytidine 5'-diphospho)-2-C-methyl-D-erythritol <=> 2-C-Methyl-D-erythritol 2,4-cyclodiphosphate + CMP (R05637, EC 4.6.1.12). Catalysed by 2-C-methyl-D-erythritol 2,4-cyclodiphosphate synthase: ispF (E5Q53_09305).
6) 2-C-Methyl-D-erythritol 2,4-cyclodiphosphate <=> 1-Hydroxy-2-methyl-2-butenyl 4-diphosphate. 2-C-Methyl-D-erythritol 2,4-cyclodiphosphate + 2 Reduced ferredoxin <=> 1-Hydroxy-2-methyl-2-butenyl 4-diphosphate + H2O + 2 Oxidized ferredoxin (R08689, EC 1.17.7.1). Catalysed by (E)-4-hydroxy-3-methylbut-2-enyl-diphosphate synthase: ispG (E5Q53_08110). Alternatively: 1-Hydroxy-2-methyl-2-butenyl 4-diphosphate + H2O + Oxidized flavodoxin <=> 2-C-Methyl-D-erythritol 2,4-cyclodiphosphate + Reduced flavodoxin (R10859, EC 1.17.7.3). Catalysed by (E)-4-hydroxy-3-methylbut-2-enyl-diphosphate synthase: ispG.
7) 1-Hydroxy-2-methyl-2-butenyl 4-diphosphate <=> Isopentenyl diphosphate. 1-Hydroxy-2-methyl-2-butenyl 4-diphosphate + 2 Reduced ferredoxin + 2 H+ <=> Isopentenyl diphosphate + 2 Oxidized ferredoxin + H2O (R05884, EC 1.17.7.4). Catalysed by 4-hydroxy-3-methylbut-2-en-1-yl diphosphate reductase: ispH (E5Q53_06270).
8) Isopentenyl diphosphate <=> Dimethylallyl diphosphate. Reaction R01123. No gene is listed for this step.

[Reaction sequence 12 (genes listed for only part of it)]
1) L-Aspartate <=> 4-Phospho-L-aspartate. Reaction R00480 (lysC, thrA), as in step 1 of reaction sequence 6.
2) 4-Phospho-L-aspartate <=> L-Aspartate 4-semialdehyde. Reaction R02291 (asd), as in step 2 of reaction sequence 6.
3) L-Aspartate 4-semialdehyde <=> (2S,4S)-4-Hydroxy-2,3,4,5-tetrahydrodipicolinate. L-Aspartate 4-semialdehyde + Pyruvate <=> (2S,4S)-4-Hydroxy-2,3,4,5-tetrahydrodipicolinate + H2O (R10147, EC 4.3.3.7). Catalysed by 4-hydroxy-tetrahydrodipicolinate synthase: dapA (E5Q53_09170).
4) (2S,4S)-4-Hydroxy-2,3,4,5-tetrahydrodipicolinate <=> 2,3,4,5-Tetrahydrodipicolinate. 2,3,4,5-Tetrahydrodipicolinate + NAD+ + H2O <=> (2S,4S)-4-Hydroxy-2,3,4,5-tetrahydrodipicolinate + NADH + H+ (R04198, EC 1.17.1.8). Catalysed by 4-hydroxy-tetrahydrodipicolinate reductase: dapB (E5Q53_00545). Alternatively: 2,3,4,5-Tetrahydrodipicolinate + NADP+ + H2O <=> (2S,4S)-4-Hydroxy-2,3,4,5-tetrahydrodipicolinate + NADPH + H+ (R04199, EC 1.17.1.8). Catalysed by 4-hydroxy-tetrahydrodipicolinate reductase: dapB.
5) 2,3,4,5-Tetrahydrodipicolinate <=> LL-2,6-Diaminoheptanedioate. Reaction R07613. No gene is listed for this step.
6) LL-2,6-Diaminoheptanedioate <=> meso-2,6-Diaminoheptanedioate (R02735, EC 5.1.1.7). Catalysed by diaminopimelate epimerase: dapF (E5Q53_05340).
7) meso-2,6-Diaminoheptanedioate <=> L-Lysine. meso-2,6-Diaminoheptanedioate <=> L-Lysine + CO2 (R00451, EC 4.1.1.20). Catalysed by diaminopimelate decarboxylase: lysA (E5Q53_05225).

[Reaction sequence 13 (genes listed for only part of it)]
1) Ammonia <=> L-Glutamine. ATP + L-Glutamate + Ammonia <=> ADP + Orthophosphate + L-Glutamine (R00253, EC 6.3.1.2). Catalysed by glutamine synthetase: glnA (E5Q53_06170).
2) L-Glutamine <=> Carbamoyl phosphate. Reaction R00575. No gene is listed for this step.
3) Carbamoyl phosphate <=> L-Citrulline. Carbamoyl phosphate + L-Ornithine <=> Orthophosphate + L-Citrulline (R01398, EC 2.1.3.3). Catalysed by ornithine carbamoyltransferase: E5Q53_04490.
4) L-Citrulline <=> N-(L-Arginino)succinate. ATP + L-Citrulline + L-Aspartate <=> AMP + Diphosphate + N-(L-Arginino)succinate (R01954, EC 6.3.4.5). Catalysed by argininosuccinate synthase: argG (E5Q53_01980).
5) N-(L-Arginino)succinate <=> L-Arginine. N-(L-Arginino)succinate <=> Fumarate + L-Arginine (R01086, EC 4.3.2.1). Catalysed by argininosuccinate lyase: argH (E5Q53_07735).
6) L-Arginine <=> CO2 + Ammonia. Reaction R13308. No gene is listed for this step.

[Reaction sequence 14]
1) Chorismate <=> Prephenate (R01715, EC 5.4.99.5). Catalysed by chorismate mutase / prephenate dehydratase: E5Q53_09180; chorismate mutase / prephenate dehydrogenase: tyrA (E5Q53_07615).
2) Prephenate <=> Phenylpyruvate. Prephenate <=> Phenylpyruvate + H2O + CO2 (R01373, EC 4.2.1.51). Catalysed by chorismate mutase / prephenate dehydratase: E5Q53_09180.
3) Phenylpyruvate <=> L-Phenylalanine. L-Phenylalanine + 2-Oxoglutarate <=> Phenylpyruvate + L-Glutamate (R00694, EC 2.6.1.1, 2.6.1.9). Catalysed by aspartate aminotransferase: E5Q53_00385; histidinol-phosphate aminotransferase: hisC, E5Q53_08575.

[Reaction sequence 15 (genes listed for only part of it)]
1) D-Glucose 1-phosphate <=> ADP-glucose. ATP + D-Glucose 1-phosphate <=> Diphosphate + ADP-glucose (R00948, EC 2.7.7.27). Catalysed by glucose-1-phosphate adenylyltransferase: glgC (E5Q53_02825).
2) ADP-glucose <=> Amylose. ADP-glucose + Amylose <=> ADP + Amylose (R02421, EC 2.4.1.21). Catalysed by starch synthase: glgA (E5Q53_02830).
3) Amylose <=> Starch (R02110, EC 2.4.1.18). Catalysed by 1,4-alpha-glucan branching enzyme: glgB (E5Q53_02810).
4) Starch <=> Maltodextrin. Reaction R11261. No gene is listed for this step.
5) Maltodextrin <=> 1-alpha-D-[(1->4)-alpha-D-Glucosyl](n-1)-alpha-D-glucopyranoside. Reaction R01824. No gene is listed for this step.
6) 1-alpha-D-[(1->4)-alpha-D-Glucosyl](n-1)-alpha-D-glucopyranoside <=> alpha,alpha-Trehalose. Reaction R11256. No gene is listed for this step.

[Reaction sequence 16 (genes listed for only part of it)]
1) Dimethylallyl diphosphate + Isopentenyl diphosphate <=> Geranyl diphosphate. Dimethylallyl diphosphate + Isopentenyl diphosphate <=> Diphosphate + Geranyl diphosphate (R01658, EC 2.5.1.1). Catalysed by farnesyl diphosphate synthase: ispA (E5Q53_09265).
2) Geranyl diphosphate + Isopentenyl diphosphate <=> trans,trans-Farnesyl diphosphate. Geranyl diphosphate + Isopentenyl diphosphate <=> Diphosphate + trans,trans-Farnesyl diphosphate (R02003, EC 2.5.1.10). Catalysed by farnesyl diphosphate synthase: ispA.
3) trans,trans-Farnesyl diphosphate + Isopentenyl diphosphate <=> Geranylgeranyl diphosphate. Reaction R02061. No gene is listed for this step.

[Further reactions]
* 3-Oxo-OPC8-CoA <=> OPC6-CoA. OPC6-CoA + Acetyl-CoA <=> CoA + 3-Oxo-OPC8-CoA (R07891, EC 2.3.1.16). Catalysed by acetyl-CoA acyltransferase: E5Q53_02755.
* 3-Oxo-OPC6-CoA <=> OPC4-CoA. OPC4-CoA + Acetyl-CoA <=> CoA + 3-Oxo-OPC6-CoA (R07895, EC 2.3.1.16). Catalysed by acetyl-CoA acyltransferase: E5Q53_02755.
* 3-Oxo-OPC4-CoA <=> (+)-7-Isojasmonic acid CoA. (+)-7-Isojasmonic acid CoA + Acetyl-CoA <=> CoA + 3-Oxo-OPC4-CoA (R07899, EC 2.3.1.16). Catalysed by acetyl-CoA acyltransferase: E5Q53_02755.
* Acetyl-CoA <=> Acetoacetyl-CoA. 2 Acetyl-CoA <=> CoA + Acetoacetyl-CoA (R00238, EC 2.3.1.16). Catalysed by acetyl-CoA acyltransferase: E5Q53_02755.
* (5S,6S)-6-Amino-5-hydroxycyclohexa-1,3-diene-1-carboxylate <=> (1R,6S)-6-Amino-5-oxocyclohex-2-ene-1-carboxylate (R09707, EC 5.3.3.17). Catalysed by trans-2,3-dihydro-3-hydroxyanthranilate isomerase: E5Q53_05815.
* 2-Phosphoglycolate <=> Glycolate. 2-Phosphoglycolate + H2O <=> Glycolate + Orthophosphate (R01334, EC 3.1.3.18). Catalysed by phosphoglycolate phosphatase: E5Q53_05045.
* Hydrogen peroxide <=> Oxygen. 2 Hydrogen peroxide <=> Oxygen + 2 H2O (R00009, EC 1.11.1.6). Catalysed by catalase: E5Q53_07780.
* Glycine <=> L-Serine. 5,10-Methylenetetrahydrofolate + Glycine + H2O <=> Tetrahydrofolate + L-Serine (R00945, EC 2.1.2.1). Catalysed by glycine hydroxymethyltransferase: E5Q53_08235.
* Hydroxypyruvate <=> D-Glycerate. D-Glycerate + NAD+ <=> Hydroxypyruvate + NADH + H+ (R01388, EC 1.1.1.29). Catalysed by glycerate dehydrogenase: E5Q53_03735.
* Glycine <=> Ammonia. Glycine + Tetrahydrofolate + NAD+ <=> 5,10-Methylenetetrahydrofolate + Ammonia + CO2 + NADH + H+ (R01221, EC 1.4.1.27). Catalysed by dihydrolipoyl dehydrogenase: lpdA (E5Q53_01155).
* D-Mannose 6-phosphate <=> D-Mannose 1-phosphate (R01818, EC 5.4.2.8). Catalysed by phosphomannomutase: E5Q53_06030.
* Uroporphyrinogen III <=> Precorrin 2. 2 S-Adenosyl-L-methionine + Uroporphyrinogen III <=> 2 S-Adenosyl-L-homocysteine + Precorrin 2 (R03194, EC 2.1.1.107). Catalysed by uroporphyrin-III C-methyltransferase: E5Q53_08050.
* Anthraniloyl-CoA <=> 2-Methylquinolin-4-ol. Anthraniloyl-CoA + 2 Malonyl-CoA <=> 2-Methylquinolin-4-ol + 3 CO2 + 3 CoA (R12049, EC 2.3.1.-). Catalysed by acyl carrier protein: acpP (E5Q53_07225).
* Indoleglycerol phosphate <=> Indole. Indoleglycerol phosphate <=> Indole + D-Glyceraldehyde 3-phosphate (R02340, EC 4.2.1.20). Catalysed by tryptophan synthase alpha chain: trpA; tryptophan synthase beta chain: trpB.

This pathway is Biosynthesis of secondary metabolites - Haemophilus parahaemolyticus.
KEGG pathway hpaa01110
Class: Pathway map
